Beta-alanine metabolism in Staphylococcus aureus M0580
Subsystem of AGORA2 Staphylococcus aureus M0580, a genome-scale metabolic model of Staphylococcus aureus M0580, version 2.01. It holds 4 reactions and 3 genes.

reaction | equation | compartment | EC | gene rule | PMID
ABUTD: Aminobutyraldehyde Dehydrogenase | 4-Aminobutanal + H2O + NAD+ => 4-Aminobutanoate + 2 H+ + NADH | cytosol | 1.2.1.-, 1.2.1.19, 1.2.1.3 | U1Y_RS10350 or U1Y_RS09470 | -
ABUTR: 4-Aminobutyraldehyde:nad[c]+ oxidoreductase | 4-Aminobutanal + H2O + NADP+ <=> 4-Aminobutanoate + 2 H+ + NADPH | cytosol | 1.2.1.3 | U1Y_RS10350 or U1Y_RS09470 | -
ASP1DC: Aspartate 1-Decarboxylase | L-aspartate + H+ => beta-alanine + CO2 | cytosol | 4.1.1.11, 4.1.1.15 | 1158688.3.1712.peg | -
BAMPPALDOX: Beta-Aminopropion Aldehyde:NAD+ Oxidoreductase | beta-Aminopropion aldehyde + H2O + NAD+ => beta-alanine + 2 H+ + NADH | cytosol | - | U1Y_RS09470 or U1Y_RS10350 | -